Clostridium difficile 630 (csbl/Jenior_CdifficileGENRE_2021): Propanoate metabolism
Organism: Clostridioides difficile 630
9 reactions and 10 genes.
The model file names no subsystems; reactions are grouped by the subsystem or pathway that their identifiers have in BiGG, VMH, KEGG or MetaCyc, so a group may be only a fragment of its pathway.

reaction | equation | compartment | EC | gene rule | PMID
(S)-2-Methyl-3-oxopropanoyl-CoA:pyruvate carboxyltransferase | Pyruvate + D-methylmalonyl-CoA ⇌ Oxaloacetate + Propionyl-CoA | cytosol | 2.1.3.1 | 272563.8.peg.202 | -
Malonyl-CoA:pyruvate carboxytransferase | Pyruvate + Malonyl-CoA ⇌ Acetyl-CoA + Oxaloacetate | cytosol | 2.1.3.1 | 272563.8.peg.202 | -
propanoyl-CoA:formate C-propanoyltransferase | CoA + 2-Oxobutyrate ⇌ Formate + Propionyl-CoA | cytosol | 2.3.1.-, 2.3.1.54 | 272563.8.peg.1175 or 272563.8.peg.3435 or 272563.8.peg.796 | -
Propanoate:CoA ligase (ADP-forming) | ADP + Phosphate + Propionyl-CoA → ATP + CoA + Propionate | cytosol | 6.2.1.13 | 272563.120.peg.124 | -
3-oxopropanoate:NADP+ oxidoreductase (CoA-malonylating) | NADP + CoA + 3-Oxopropanoate ⇌ NADPH + H+ + Malonyl-CoA | cytosol | 1.2.1.-, 1.2.1.18, 1.2.1.75 | 272563.8.peg.3377 | -
glycerone-phosphate phosphate-lyase (methylglyoxal-forming) | Glycerone-phosphate → Phosphate + 2-Oxopropanal | cytosol | 4.2.3.3 | 272563.8.peg.1211 | -
ATP:propanoate phosphotransferase | ADP + Propionyl phosphate → ATP + Propionate | cytosol | 2.7.2.1, 2.7.2.15 | 272563.8.peg.1233 | -
Propane-1,3-diol:NAD+ 1-oxidoreductase | NADH + H+ + Propanal ⇌ NAD + Optal | cytosol | 1.1.1.1, 1.1.1.202 | 272563.8.peg.294 | -
2-Hydroxybutyrate:NAD+ oxidoreductase | NAD + 2-Hydroxybutyrate ⇌ NADH + H+ + 2-Oxobutyrate | cytosol | 1.1.1.27 | 272563.8.peg.2278 | -